Transport in an organism or community that the file does not name
Subsystem of gmx (ericamanga/SoybeanSeedModel), a genome-scale metabolic model of an organism or community that the file does not name. It holds 225 reactions.
The model file names no subsystems; reactions are grouped by the subsystem or pathway that their identifiers have in BiGG, VMH, KEGG or MetaCyc, so a group may be only a fragment of its pathway.

1. 10_FORMYL_THF_pc
   10-FORMYL-THF_p [plastid] <=> 10-FORMYL-THF_c [cytosol]

2. 2_KETOGLUTARATE_xc
   2-KETOGLUTARATE_x [peroxisome] <=> 2-oxoglutarate [cytosol]

3. 2KG_2K_ADIPATE_mc
   2K-ADIPATE_c [cytosol] + 2-oxoglutarate [mitochondrion] <=> 2-oxoglutarate [cytosol] + 2K-ADIPATE_m [mitochondrion]

4. 2KG_ACONITATE_mc
   H+ [cytosol] + 2-oxoglutarate [mitochondrion] + cis-aconitate [cytosol] <=> H+ [mitochondrion] + 2-oxoglutarate [cytosol] + cis-aconitate [mitochondrion]

5. 2KG_CIT_mc
   H+ [cytosol] + 2-oxoglutarate [mitochondrion] + citrate [cytosol] <=> H+ [mitochondrion] + 2-oxoglutarate [cytosol] + citrate [mitochondrion]

6. 2KG_ISOCITRATE_mc
   H+ [cytosol] + 2-oxoglutarate [mitochondrion] + D-threo-isocitrate [cytosol] <=> H+ [mitochondrion] + 2-oxoglutarate [cytosol] + D-threo-isocitrate [mitochondrion]

7. 2KG_MAL_mc
   (S)-malate [cytosol] + 2-oxoglutarate [mitochondrion] <=> 2-oxoglutarate [cytosol] + (S)-malate [mitochondrion]

8. 2KG_MAL_pc
   (S)-malate [cytosol] + 2-oxoglutarate [plastid] <=> 2-oxoglutarate [cytosol] + (S)-malate [plastid]

9. 2KG_OAA_mc
   2-oxoglutarate [mitochondrion] + Oxaloacetate [cytosol] <=> 2-oxoglutarate [cytosol] + Oxaloacetate [mitochondrion]

10. 2KG_SUC_mc
   succinate [cytosol] + 2-oxoglutarate [mitochondrion] <=> 2-oxoglutarate [cytosol] + succinate [mitochondrion]

11. MAL_SUC_mc
   succinate [cytosol] + (S)-malate [mitochondrion] <=> (S)-malate [cytosol] + succinate [mitochondrion]

12. GLT_MAL_pc
   (S)-malate [cytosol] + L-glutamate [plastid] <=> L-glutamate [cytosol] + (S)-malate [plastid]

13. GLN_GLU_mc
   L-glutamate [cytosol] + L-glutamine [mitochondrion] <=> L-glutamine [cytosol] + L-glutamate [mitochondrion]

14. GLN_GLU_pc
   L-glutamate [cytosol] + L-glutamine [plastid] <=> L-glutamine [cytosol] + L-glutamate [plastid]

15. L_ASPARTATE_GLU_mc
   L-glutamate [cytosol] + L-aspartate [mitochondrion] <=> L-aspartate [cytosol] + L-glutamate [mitochondrion]

16. PRO_GLU_mc
   L-glutamate [cytosol] + L-proline [mitochondrion] <=> L-glutamate [mitochondrion] + L-proline [cytosol]

17. PRO_mc
   L-proline [mitochondrion] <=> L-proline [cytosol]

18. PRO_pc
   L-Proline [plastid] <=> L-proline [cytosol]

19. L_ASPARTATE_pc
   L-ASPARTATE_p [plastid] <=> L-aspartate [cytosol]

20. L_ASPARTATE_xc
   L-ASPARTATE_x [peroxisome] <=> L-aspartate [cytosol]

21. GLT_xc
   L-Glutamate [peroxisome] <=> L-glutamate [cytosol]

22. OAA_MAL_pc
   (S)-malate [cytosol] + Oxaloacetate [plastid] <=> (S)-malate [plastid] + Oxaloacetate [cytosol]

23. OAA_ACONITATE_mc
   H+ [cytosol] + cis-aconitate [cytosol] + Oxaloacetate [mitochondrion] <=> H+ [mitochondrion] + cis-aconitate [mitochondrion] + Oxaloacetate [cytosol]

24. CIT_ACONITATE_mc
   cis-aconitate [cytosol] + citrate [mitochondrion] <=> cis-aconitate [mitochondrion] + citrate [cytosol]

25. ISOCITRATE_ACONITATE_mc
   cis-aconitate [cytosol] + D-threo-isocitrate [mitochondrion] <=> cis-aconitate [mitochondrion] + D-threo-isocitrate [cytosol]

26. MAL_ACONITATE_mc
   H+ [cytosol] + cis-aconitate [cytosol] + (S)-malate [mitochondrion] <=> H+ [mitochondrion] + (S)-malate [cytosol] + cis-aconitate [mitochondrion]

27. SUC_ACONITATE_mc
   H+ [cytosol] + cis-aconitate [cytosol] + succinate [mitochondrion] <=> H+ [mitochondrion] + succinate [cytosol] + cis-aconitate [mitochondrion]

28. OAA_SUC_mc
   succinate [cytosol] + Oxaloacetate [mitochondrion] <=> Oxaloacetate [cytosol] + succinate [mitochondrion]

29. OAA_CIT_mc
   H+ [cytosol] + citrate [cytosol] + Oxaloacetate [mitochondrion] <=> H+ [mitochondrion] + citrate [mitochondrion] + Oxaloacetate [cytosol]

30. CIT_ISOCITRATE_mc
   citrate [mitochondrion] + D-threo-isocitrate [cytosol] <=> citrate [cytosol] + D-threo-isocitrate [mitochondrion]

31. CIT_H_rev_vc
   citrate [cytosol] + 3 Pumped-PROTON_v [vacuole] => 3 H+ [cytosol] + Citrate [vacuole]

32. CIT_H_vc
   3 Pumped-PROTON_v [vacuole] + Citrate [vacuole] => 3 H+ [cytosol] + citrate [cytosol]

33. CIT_xc
   Citrate [peroxisome] <=> citrate [cytosol]

34. MAL_CIT_mc
   H+ [cytosol] + citrate [cytosol] + (S)-malate [mitochondrion] <=> H+ [mitochondrion] + (S)-malate [cytosol] + citrate [mitochondrion]

35. SUC_CIT_mc
   H+ [cytosol] + citrate [cytosol] + succinate [mitochondrion] <=> H+ [mitochondrion] + succinate [cytosol] + citrate [mitochondrion]

36. SUC_FUM_mc
   succinate [mitochondrion] + fumarate [cytosol] <=> succinate [cytosol] + fumarate [mitochondrion]

37. SUC_ISOCITRATE_mc
   H+ [cytosol] + D-threo-isocitrate [cytosol] + succinate [mitochondrion] <=> H+ [mitochondrion] + succinate [cytosol] + D-threo-isocitrate [mitochondrion]

38. SUC_Pi_mc
   phosphate [cytosol] + succinate [mitochondrion] <=> succinate [cytosol] + phosphate [mitochondrion]

39. SUC_SO4_mc
   succinate [mitochondrion] + sulfate [cytosol] <=> succinate [cytosol] + Sulfate [mitochondrion]

40. SUC_xc
   Succinate [peroxisome] <=> succinate [cytosol]

41. MAL_SO4_mc
   (S)-malate [mitochondrion] + sulfate [cytosol] <=> (S)-malate [cytosol] + Sulfate [mitochondrion]

42. MAL_H_rev_vc
   (S)-malate [cytosol] + 2 Pumped-PROTON_v [vacuole] => 2 H+ [cytosol] + L-Malate [vacuole]

43. MAL_H_vc
   2 Pumped-PROTON_v [vacuole] + L-Malate [vacuole] => 2 H+ [cytosol] + (S)-malate [cytosol]

44. MAL_ISOCITRATE_mc
   H+ [cytosol] + D-threo-isocitrate [cytosol] + (S)-malate [mitochondrion] <=> H+ [mitochondrion] + (S)-malate [cytosol] + D-threo-isocitrate [mitochondrion]

45. MAL_Pi_mc
   phosphate [cytosol] + (S)-malate [mitochondrion] <=> (S)-malate [cytosol] + phosphate [mitochondrion]

46. MAL_xc
   L-Malate [peroxisome] <=> (S)-malate [cytosol]

47. OAA_MAL_mc
   (S)-malate [cytosol] + Oxaloacetate [mitochondrion] <=> (S)-malate [mitochondrion] + Oxaloacetate [cytosol]

48. OAA_ISOCITRATE_mc
   H+ [cytosol] + D-threo-isocitrate [cytosol] + Oxaloacetate [mitochondrion] <=> H+ [mitochondrion] + D-threo-isocitrate [mitochondrion] + Oxaloacetate [cytosol]

49. OAA_Pi_mc
   phosphate [cytosol] + Oxaloacetate [mitochondrion] <=> Oxaloacetate [cytosol] + phosphate [mitochondrion]

50. OAA_SO4_mc
   Oxaloacetate [mitochondrion] + sulfate [cytosol] <=> Oxaloacetate [cytosol] + Sulfate [mitochondrion]

51. OAA_xc
   Oxaloacetate [peroxisome] <=> Oxaloacetate [cytosol]

52. THREO_DS_ISO_CITRATE_xc
   THREO-DS-ISO-CITRATE_x [peroxisome] <=> D-threo-isocitrate [cytosol]

53. 2KETOBUTYRYL-TRANS (2KETOBUTYRYL_TRANS_mc)
   acetoacetate [cytosol] <=> 3-KETOBUTYRATE_m [mitochondrion]

54. 2OXOBUT-TRANS (2OXOBUT_TRANS_pc)
   2-oxobutanoate [plastid] <=> 2-oxobutanoate [cytosol]

55. 2OXOBUT-TRANS (2OXOBUT_TRANS_mc)
   2-oxobutanoate [cytosol] <=> 2-OXOBUTANOATE_m [mitochondrion]

56. 3_HYDROXY_PROPIONATE_mc
   3-HYDROXY-PROPIONATE_m [mitochondrion] <=> 3-HYDROXY-PROPIONATE_c [cytosol]

57. 4_AMINO_BUTYRATE_mc
   4-AMINO-BUTYRATE_m [mitochondrion] <=> 4-AMINO-BUTYRATE_c [cytosol]

58. 5_METHYL_THF_pc
   5-METHYL-THF_p [plastid] <=> 5-METHYL-THF_c [cytosol]

59. ACETALD_mc
   Acetaldehyde [mitochondrion] <=> Acetaldehyde [cytosol]

60. ACET_mc
   acetate [mitochondrion] <=> Acetate [cytosol]

61. ACET_pc
   Acetate [plastid] <=> Acetate [cytosol]

62. ACET_xc
   Acetate [peroxisome] <=> Acetate [cytosol]

63. ACRYLYL_COA_xc
   acryloyl-CoA [peroxisome] <=> acryloyl-CoA [cytosol]

64. ACRYLYL_COA_mc
   acryloyl-CoA [cytosol] <=> acryloyl-CoA [mitochondrion]

65. ADP_pc
   ADP [plastid] <=> ADP [cytosol]

66. AMINO_OH_HYDROXYMETHYL_DIHYDROPTERIDINE_mc
   AMINO-OH-HYDROXYMETHYL-DIHYDROPTERIDINE_m [mitochondrion] <=> AMINO-OH-HYDROXYMETHYL-DIHYDROPTERIDINE_c [cytosol]

67. AMMONIA_vc
   ammonia [cytosol] <=> NH3 [vacuole]

68. AMP_ATP_xc
   ATP [cytosol] + AMP [peroxisome] <=> AMP [cytosol] + ATP [peroxisome]

69. AMP_pc
   AMP [plastid] <=> AMP [cytosol]

70. ARACHIDIC (ARACHIDIC_ACID_xc)
   H2O [cytosol] + ATP [cytosol] + arachidate [cytosol] => H+ [cytosol] + phosphate [cytosol] + ADP [cytosol] + arachidate [peroxisome]

71. ARG_mc
   L-arginine [mitochondrion] <=> L-arginine [cytosol]

72. ARG_CITRULLINE_mc
   L-arginine [mitochondrion] + L-citrulline [cytosol] <=> L-arginine [cytosol] + L-citrulline [mitochondrion]

73. ARG_HIS_mc
   L-arginine [mitochondrion] + L-histidine [cytosol] <=> L-arginine [cytosol] + L-Histidine [mitochondrion]

74. ARG_LYS_mc
   L-lysine [cytosol] + L-arginine [mitochondrion] <=> L-arginine [cytosol] + L-Lysine [mitochondrion]

75. ARG_ORNITHINE_mc
   L-arginine [mitochondrion] + L-ornithine [cytosol] <=> L-arginine [cytosol] + L-ornithine [mitochondrion]

76. HIS_ORNITHINE_mc
   L-Histidine [mitochondrion] + L-ornithine [cytosol] <=> L-ornithine [mitochondrion] + L-histidine [cytosol]

77. HIS_CITRULLINE_mc
   L-citrulline [cytosol] + L-Histidine [mitochondrion] <=> L-citrulline [mitochondrion] + L-histidine [cytosol]

78. HIS_pc
   L-Histidine [plastid] <=> L-histidine [cytosol]

79. LYS_HIS_mc
   L-histidine [cytosol] + L-Lysine [mitochondrion] <=> L-lysine [cytosol] + L-Histidine [mitochondrion]

80. LYS_CITRULLINE_mc
   L-citrulline [cytosol] + L-Lysine [mitochondrion] <=> L-lysine [cytosol] + L-citrulline [mitochondrion]

81. LYS_ORNITHINE_mc
   L-Lysine [mitochondrion] + L-ornithine [cytosol] <=> L-lysine [cytosol] + L-ornithine [mitochondrion]

82. LYS_pc
   L-Lysine [plastid] <=> L-lysine [cytosol]

83. ORNITHINE_CITRULLINE_mc
   L-ornithine [mitochondrion] + L-citrulline [cytosol] <=> L-citrulline [mitochondrion] + L-ornithine [cytosol]

84. ORNITHINE_CITRULLINE_pc
   L-ornithine [plastid] + L-citrulline [cytosol] <=> L-ornithine [cytosol] + L-citrulline [plastid]

85. L_CITRULLINE_pc
   L-citrulline [plastid] <=> L-citrulline [cytosol]

86. ASCORBATE_CPD_330_mc
   L-ascorbate [mitochondrion] + L-galactono-1,4-lactone [cytosol] <=> L-ascorbate [cytosol] + L-galactono-1,4-lactone [mitochondrion]

87. ATP_ADP_Pi_pc
   phosphate [cytosol] + ADP [cytosol] + ATP [plastid] <=> phosphate [plastid] + ATP [cytosol] + ADP [plastid]

88. ATP_ADP_mc
   ADP [cytosol] + ATP [mitochondrion] <=> ATP [cytosol] + ADP [mitochondrion]

89. ATP_ADP_xc
   ADP [cytosol] + ATP [peroxisome] <=> ATP [cytosol] + ADP [peroxisome]

90. ATP_AMP_mc
   AMP [cytosol] + ATP [mitochondrion] <=> ATP [cytosol] + AMP [mitochondrion]

91. ATP_pc
   ATP [plastid] <=> ATP [cytosol]

92. Alpha-Linolenate (Alpha_Linolenate_pc)
   Alpha-linolenate [plastid] <=> Alpha-linolenate [cytosol]

93. LINOLENIC (LINOLENIC_ACID_xc)
   H2O [cytosol] + ATP [cytosol] + Alpha-linolenate [cytosol] => H+ [cytosol] + phosphate [cytosol] + ADP [cytosol] + Alpha-linolenate [peroxisome]

94. CO2_mc
   CO2 [mitochondrion] <=> CO2 [cytosol]

95. CO2_pc
   CARBON-DIOXIDE_p [plastid] <=> CO2 [cytosol]

96. CO2_xc
   CARBON-DIOXIDE_x [peroxisome] <=> CO2 [cytosol]

97. CPD_4211_xc
   CPD-4211_x [peroxisome] <=> CPD-4211_c [cytosol]

98. CPD_499_xc
   CPD-499_x [peroxisome] <=> CPD-499_c [cytosol]

99. CYS_mc
   L-Cysteine [mitochondrion] <=> L-cysteine [cytosol]

100. CYS_pc
   L-Cysteine [plastid] <=> L-cysteine [cytosol]

101. DELTA3_ISOPENTENYL_PP_pc
   DELTA3-ISOPENTENYL-PP_p [plastid] <=> DELTA3-ISOPENTENYL-PP_c [cytosol]

102. DELTA3_ISOPENTENYL_PP_xc
   DELTA3-ISOPENTENYL-PP_x [peroxisome] <=> DELTA3-ISOPENTENYL-PP_c [cytosol]

103. DHAP_Pi_pc
   phosphate [cytosol] + dihydroxyacetone phosphate [plastid] <=> dihydroxyacetone phosphate [cytosol] + phosphate [plastid]

104. DHAP_3PGA_pc
   3-phospho-D-glycerate [cytosol] + dihydroxyacetone phosphate [plastid] <=> dihydroxyacetone phosphate [cytosol] + 3-phospho-D-glycerate [plastid]

105. 3PGA_Pi_pc
   phosphate [cytosol] + 3-phospho-D-glycerate [plastid] <=> phosphate [plastid] + 3-phospho-D-glycerate [cytosol]

106. GAP_3PGA_pc
   D-glyceraldehyde 3-phosphate [plastid] + 3-phospho-D-glycerate [cytosol] <=> D-glyceraldehyde 3-phosphate [cytosol] + 3-phospho-D-glycerate [plastid]

107. GAP_Pi_pc
   D-glyceraldehyde 3-phosphate [plastid] + phosphate [cytosol] <=> phosphate [plastid] + D-glyceraldehyde 3-phosphate [cytosol]

108. DI_H_OROTATE_pc
   DI-H-OROTATE_p [plastid] <=> DI-H-OROTATE_c [cytosol]

109. DUMP_mc
   dUMP [mitochondrion] <=> dUMP [cytosol]

110. Dodecanoate (Dodecanoate_pc)
   ddca [plastid] <=> laurate [cytosol]

111. DODECANOATE (DODECANOATE_xc)
   H2O [cytosol] + ATP [cytosol] + laurate [cytosol] => H+ [cytosol] + phosphate [cytosol] + ADP [cytosol] + ddca [peroxisome]

112. FORMATE_mc
   Formate [mitochondrion] <=> Formate [cytosol]

113. FORMATE_pc
   Formate [plastid] <=> Formate [cytosol]

114. FUM_pc
   Fumarate [plastid] <=> fumarate [cytosol]

115. FUM_H_rev_vc
   fumarate [cytosol] + 2 Pumped-PROTON_v [vacuole] => 2 H+ [cytosol] + Fumarate [vacuole]

116. FUM_H_vc
   2 Pumped-PROTON_v [vacuole] + Fumarate [vacuole] => 2 H+ [cytosol] + fumarate [cytosol]

117. G6P_Pi_pc
   phosphate [cytosol] + beta;-D-glucose 6-phosphate [plastid] <=> phosphate [plastid] + beta;-D-glucose 6-phosphate [cytosol]

118. GLC_pc
   beta-D-Glucose [plastid] => beta;-D-glucose [cytosol]

119. GLC_H_rev_vc
   beta;-D-glucose [cytosol] + Pumped-PROTON_v [vacuole] => H+ [cytosol] + beta-D-Glucose [vacuole]

120. GLC_vc
   beta-D-Glucose [vacuole] => beta;-D-glucose [cytosol]

121. GLUTACONYL_COA_CO_A_mc
   coenzyme A [cytosol] + GLUTACONYL-COA_m [mitochondrion] <=> coenzyme A [mitochondrion] + GLUTACONYL-COA_c [cytosol]

122. GLUTACONYL_COA_CO_A_xc
   coenzyme A [cytosol] + GLUTACONYL-COA_x [peroxisome] <=> coenzyme A [peroxisome] + GLUTACONYL-COA_c [cytosol]

123. GLUTATHIONE_pc
   glutathione [plastid] <=> GSH [cytosol]

124. GLYCERATE_pc
   Glycerate [plastid] <=> Glycerate [cytosol]

125. Glycerate_xc
   Glycerate [peroxisome] <=> Glycerate [cytosol]

126. GLYOX_pc
   Glyoxalate [plastid] <=> Glyoxalate [cytosol]

127. GLYOX_xc
   Glyoxalate [peroxisome] <=> Glyoxalate [cytosol]

128. GLY_mc
   Glycine [mitochondrion] <=> Glycine [cytosol]

129. GLY_pc
   Glycine [plastid] <=> Glycine [cytosol]

130. GLY_xc
   Glycine [peroxisome] <=> Glycine [cytosol]

131. Glycolate_pc
   Glycolate [plastid] <=> Glycolate [cytosol]

132. Glycolate_xc
   Glycolate [peroxisome] <=> Glycolate [cytosol]

133. H(ATP)_rev_vc
   H+ [cytosol] + H2O [cytosol] + ATP [cytosol] => phosphate [cytosol] + ADP [cytosol] + 2 Pumped-PROTON_v [vacuole]

134. CA2_rev_vc
   CA+2_c [cytosol] + 3 Pumped-PROTON_v [vacuole] => 3 H+ [cytosol] + CA+2_v [vacuole]

135. FRU_H_rev_vc
   Pumped-PROTON_v [vacuole] + D-Fructose [cytosol] => H+ [cytosol] + D-Fructose [vacuole]

136. FRU_vc
   D-Fructose [vacuole] => D-Fructose [cytosol]

137. INOSITOL_H_vc
   Pumped-PROTON_v [vacuole] + MYO-INOSITOL_v [vacuole] => H+ [cytosol] + myo-inositol [cytosol]

138. K_rev_vc
   Pumped-PROTON_v [vacuole] + K+_c [cytosol] => H+ [cytosol] + K+_v [vacuole]

139. MG2_rev_vc
   2 Pumped-PROTON_v [vacuole] + MG+2_c [cytosol] => 2 H+ [cytosol] + MG+2_v [vacuole]

140. NITRATE_H_rev_vc
   Pumped-PROTON_v [vacuole] + 2 nitrate [cytosol] => H+ [cytosol] + 2 Nitrate [vacuole]

141. NITRATE_vc
   Nitrate [vacuole] => nitrate [cytosol]

142. SUCROSE_H_vc
   Pumped-PROTON_v [vacuole] + sucrose [vacuole] => H+ [cytosol] + sucrose [cytosol]

143. SUCROSE_rev_vc
   sucrose [cytosol] => sucrose [vacuole]

144. H(PPi)_rev_vc
   H2O [cytosol] + diphosphate [cytosol] => 2 phosphate [cytosol] + Pumped-PROTON_v [vacuole]

145. H2O_mc
   H2O [mitochondrion] <=> H2O [cytosol]

146. H2O_pc
   H2O [plastid] <=> H2O [cytosol]

147. H2O_vc
   H2O [vacuole] <=> H2O [cytosol]

148. H2O_xc
   H2O [peroxisome] <=> H2O [cytosol]

149. HOMO_CYS_pc
   HOMO-CYS_p [plastid] <=> HOMO-CYS_c [cytosol]

150. HS_mc
   H2S [mitochondrion] <=> hydrogen sulfide [cytosol]

151. HS_pc
   hydrogen sulfide [plastid] <=> hydrogen sulfide [cytosol]

152. HYDROXYPHNYL-TRANS (HYDROXYPHNYL_TRANS_pc)
   4-hydroxyphenylpyruvate [plastid] <=> 4-hydroxyphenylpyruvate [cytosol]

153. ILE_mc
   L-Isoleucine [mitochondrion] <=> L-Isoleucine [cytosol]

154. ILE_pc
   L-Isoleucine [plastid] <=> L-Isoleucine [cytosol]

155. INDOLE_ACETATE_AUXIN_pc
   Indoleacetate [plastid] <=> indole-3-acetate [cytosol]

156. L_GAMMA_GLUTAMYLCYSTEINE_pc
   L-GAMMA-GLUTAMYLCYSTEINE_p [plastid] <=> L-GAMMA-GLUTAMYLCYSTEINE_c [cytosol]

157. LEU_mc
   L-Leucine [mitochondrion] <=> L-Leucine [cytosol]

158. LEU_pc
   L-Leucine [plastid] <=> L-Leucine [cytosol]

159. Linoleate (Linoleate_pc)
   Linoleate [plastid] <=> Linoleate [cytosol]

160. LINOLEIC (LINOLEIC_ACID_xc)
   H2O [cytosol] + Linoleate [cytosol] + ATP [cytosol] => H+ [cytosol] + phosphate [cytosol] + ADP [cytosol] + Linoleate [peroxisome]

161. MALTOSE_pc
   Maltose [plastid] <=> maltose [cytosol]

162. METHYLENE_THF_mc
   METHYLENE-THF_m [mitochondrion] <=> METHYLENE-THF_c [cytosol]

163. METHYLENE_THF_pc
   METHYLENE-THF_p [plastid] <=> METHYLENE-THF_c [cytosol]

164. MET_pc
   L-Methionine [plastid] <=> L-Methionine [cytosol]

165. MTOB_pc
   CPD-479_p [plastid] <=> CPD-479_c [cytosol]

166. Myristate (Myristate_pc)
   CPD-7836_p [plastid] <=> myristate [cytosol]

167. CPD-7836 (CPD_7836_xc)
   H2O [cytosol] + ATP [cytosol] + myristate [cytosol] => H+ [cytosol] + phosphate [cytosol] + ADP [cytosol] + CPD-7836_x [peroxisome]

168. NH3_mc
   NH3 [mitochondrion] <=> ammonia [cytosol]

169. NH3_pc
   NH3 [plastid] <=> ammonia [cytosol]

170. NH3_xc
   NH3 [peroxisome] <=> ammonia [cytosol]

171. NICOTINATE_NUCLEOTIDE_pc
   Nicotinate ribonucleotide [plastid] <=> Nicotinate ribonucleotide [cytosol]

172. NITRITE_pc
   Nitrite [plastid] <=> Nitrite [cytosol]

173. O2_mc
   OXYGEN-MOLECULE_m [mitochondrion] <=> oxygen [cytosol]

174. O2_pc
   oxygen [plastid] <=> oxygen [cytosol]

175. O2_xc
   oxygen [peroxisome] <=> oxygen [cytosol]

176. OROTATE_pc
   Orotate [plastid] <=> Orotate [cytosol]

177. Oleate (Oleate_pc)
   OLEATE-CPD_p [plastid] <=> oleate [cytosol]

178. OLEATE_CPD (OLEATE_CPD_xc)
   H2O [cytosol] + ATP [cytosol] + oleate [cytosol] => H+ [cytosol] + phosphate [cytosol] + ADP [cytosol] + OLEATE-CPD_x [peroxisome]

179. P_AMINO_BENZOATE_mc
   P-AMINO-BENZOATE_m [mitochondrion] <=> P-AMINO-BENZOATE_c [cytosol]

180. P_AMINO_BENZOATE_pc
   P-AMINO-BENZOATE_p [plastid] <=> P-AMINO-BENZOATE_c [cytosol]

181. PALMITATE_pc
   Palmitate [plastid] <=> palmitate [cytosol]

182. PALMITATE_rev_xc
   2 H2O [cytosol] + 2 ATP [cytosol] + palmitate [cytosol] => 2 H+ [cytosol] + 2 phosphate [cytosol] + 2 ADP [cytosol] + Palmitate [peroxisome]

183. PALMITATE_xc
   2 H2O [cytosol] + 2 ATP [cytosol] + Palmitate [peroxisome] => 2 H+ [cytosol] + 2 phosphate [cytosol] + 2 ADP [cytosol] + palmitate [cytosol]

184. PAPS_pc
   3-phosphoadenylylsulfate [plastid] <=> 3-phosphoadenylylsulfate [cytosol]

185. PEP_Pi_pc
   phosphate [cytosol] + phosphoenolpyruvate [plastid] <=> phosphate [plastid] + phosphoenolpyruvate [cytosol]

186. PHE_pc
   L-Phenylalanine [plastid] <=> L-Phenylalanine [cytosol]

187. PROPIONYL_COA_mc
   propanoyl-CoA [mitochondrion] <=> propanoyl-CoA [cytosol]

188. PROPIONYL_COA_xc
   propanoyl-CoA [cytosol] <=> propanoyl-CoA [peroxisome]

189. PROTON_mc
   H+ [cytosol] <=> H+ [mitochondrion]

190. PROTON_pc
   H+ [cytosol] <=> H+ [plastid]

191. PROTON_vc
   H+ [cytosol] <=> H+ [vacuole]

192. PROTON_xc
   H+ [cytosol] <=> H+ [peroxisome]

193. PROTOPORPHYRINOGEN_mc
   ProtoporphyrinogenIX [mitochondrion] <=> ProtoporphyrinogenIX [cytosol]

194. PYRUVATE_H_mc
   H+ [mitochondrion] + pyruvate [mitochondrion] <=> pyruvate [cytosol] + Pumped-PROTON_m [mitochondrion]

195. PYRUVATE_pc
   Pyruvate [plastid] <=> pyruvate [cytosol]

196. Pi_H_mc
   H+ [mitochondrion] + phosphate [mitochondrion] <=> Pumped-PROTON_m [mitochondrion] + phosphate [cytosol]

197. Pi_H_pc
   H+ [plastid] + phosphate [plastid] <=> H+ [cytosol] + phosphate [cytosol]

198. Pi_vc
   Phosphate [vacuole] <=> phosphate [cytosol]

199. Pi_xc
   Phosphate [peroxisome] <=> phosphate [cytosol]

200. S_ALLANTOIN_xc
   S-ALLANTOIN_x [peroxisome] <=> S-ALLANTOIN_c [cytosol]

201. SAM_SHAC_pc
   S-adenosyl-L-homocysteine [cytosol] + S-adenosyl-L-methionine [plastid] <=> S-adenosyl-L-methionine [cytosol] + S-adenosyl-L-homocysteine [plastid]

202. SER_mc
   L-Serine [mitochondrion] <=> L-Serine [cytosol]

203. SER_pc
   L-Serine [plastid] <=> L-Serine [cytosol]

204. SER_xc
   L-Serine [peroxisome] <=> L-Serine [cytosol]

205. SO3_xc
   Sulfite [peroxisome] <=> Sulfite [cytosol]

206. SO4_pc
   Sulfate [plastid] <=> sulfate [cytosol]

207. SO4_xc
   Sulfate [peroxisome] <=> sulfate [cytosol]

208. SULFATE_vc
   Sulfate [vacuole] <=> sulfate [cytosol]

209. Stearate (Stearate_pc)
   stearate [plastid] <=> stearate [cytosol]

210. STEARIC (STEARIC_ACID_xc)
   H2O [cytosol] + ATP [cytosol] + stearate [cytosol] => H+ [cytosol] + phosphate [cytosol] + ADP [cytosol] + stearate [peroxisome]

211. THF_mc
   Tetrahydrofolate [mitochondrion] <=> Tetrahydrofolate [cytosol]

212. THF_pc
   Tetrahydrofolate [plastid] <=> Tetrahydrofolate [cytosol]

213. THR_pc
   L-Threonine [plastid] <=> L-Threonine [cytosol]

214. TMP_mc
   dTMP [mitochondrion] <=> dTMP [cytosol]

215. TRP_pc
   L-Tryptophan [plastid] <=> L-Tryptophan [cytosol]

216. TYR_pc
   L-Tyrosine [plastid] <=> L-Tyrosine [cytosol]

217. UBIQUINONE_UBIQUINOL_mc
   an ubiquinone [mitochondrion] + an ubiquinol [cytosol] <=> an ubiquinol [mitochondrion] + an ubiquinone [cytosol]

218. URATE_xc
   Urate [peroxisome] <=> Urate [cytosol]

219. UREA_mc
   Urea [mitochondrion] <=> urea [cytosol]

220. UREA_vc
   urea [cytosol] <=> Urea [vacuole]

221. UTP_pc
   UTP [plastid] <=> UTP [cytosol]

222. VAL_mc
   L-Valine [mitochondrion] <=> L-Valine [cytosol]

223. VAL_pc
   L-Valine [plastid] <=> L-Valine [cytosol]

224. X5P_Pi_pc
   D-xylulose 5-phosphate [plastid] + phosphate [cytosol] <=> phosphate [plastid] + D-xylulose 5-phosphate [cytosol]

225. Mg2_p
   Mg+2_p [plastid] <=> Mg+2_c [cytosol]